Path2Models BMID000000142336: Biosynthesis of unsaturated fatty acids
Organism: Anaerobaculum mobile (strain ATCC BAA-54 / DSM 13181 / NGA)
6 reactions and 7 genes.
The model assigns no subsystems; reactions are grouped by the KEGG pathway of their KEGG reaction, so a group may be only a fragment of its pathway. Arrows are two-way because the pipeline did not curate directions.

reaction | equation | compartment | EC | gene rule | PMID
R07764 | H2O + (2E)-Octadecenoyl-[acp] <=> 3-Hydroxyoctadecanoyl-[acp] | intracellular | 4.2.1.134 | Anamo_0313 | -
R07763 | H(+) + 3-Oxostearoyl-[acp] + NADPH <=> 3-Hydroxyoctadecanoyl-[acp] + NADP(+) | intracellular | 1.1.1.100 | Anamo_0194 or Anamo_0619 or Anamo_2078 | -
R07759 | H(+) + 3-oxooctadecanoyl-CoA(4-) + NADPH <=> 3-hydroxyoctadecanoyl-CoA(4-) + NADP(+) | intracellular | 1.1.1.-, 1.1.1.211, 1.1.1.330 | Anamo_0194 or Anamo_0619 or Anamo_2078 | -
R07762 | CO(2) + 3-Oxostearoyl-[acp] + holo-[acyl-carrier protein] <=> carboxyacetyl-[acyl-carrier protein] + palmitoyl-[acyl-carrier protein] | intracellular | 2.3.1.179, 2.3.1.199, 2.3.1.41 | Anamo_0621 | -
R07765 | H(+) + NADH(2-) + (2E)-Octadecenoyl-[acp] <=> Octadecanoyl-[acyl-carrier protein] + NAD(+) | intracellular | 1.3.1.93 | Anamo_0617 | -
Palmitoyl-CoA hydrolase | H2O + palmitoyl-CoA <=> H(+) + palmitate + CoA | intracellular | 3.1.2.2, 3.1.2.22 | Anamo_1794 | -